Cell wall biosynthesis in Acinetobacter baumannii OIFC074
Subsystem of AGORA2 Acinetobacter baumannii OIFC074, a genome-scale metabolic model of Acinetobacter baumannii OIFC074, version 2.01. It holds 34 reactions and 20 genes.

- Ethanolamine → Acetaldehyde + Ammonium in the cytosol. Ethanolamine ammonia-lyase (EC 4.3.1.7), encoded by ACIN5074_RS18725 or ACIN5074_RS18730. Rhea 15316; KEGG R00749; MetaNetX MNXR97968.
- Acetyl-CoA + D-Glucosamine 1-phosphate → N-Acetyl-D-glucosamine 1-phosphate + CoA + H+ in the cytosol. glucosamine-1-phosphate N-acetyltransferase (EC 2.3.1.157), encoded by 903901.3.3413_5_4.peg. MetaNetX MNXR2417.
- ATP + Ammonium + Undecaprenyl-diphospho-N-acetylmuramoyl-(N-acetylglucosamine)-L-alanyl-D-glutamyl-L-lysyl-D-alanyl-D-alanine → ADP + H+ + phosphate + Undecaprenyl-diphospho-N-acetylmuramoyl-(N-acetylglucosamine)-L-alanyl-D-glutaminyl-L-lysyl-D-alanyl-D-alanine in the cytosol. glutamine synthetase (uaaAgld) (EC 6.3.1.2), encoded by ACIN5074_RS07310. MetaNetX MNXR83019.
- 3-hydroxyadipyl-CoA + NAD+ → 2 H+ + NADH + 3-Oxoadipyl-CoA in the cytosol. 3-hydroxybutyryl-CoA dehydrogenase (EC 1.1.1.157), no gene assigned.
- Glycerol 3-phosphate + fa6coa,Iso-C16:0 CoA Isohexadecanoyl-CoA ⇌ 1-hexadecanoyl-sn-glycerol 3-phosphate + CoA in the cytosol. Hexadecanoyl(palmitoyl)-glycerol-3-phosphate O-acyltransferase, encoded by ACIN5074_RS12530. MetaNetX MNXR80496.
- D-Glucosamine 1-phosphate ⇌ D-Glucosamine 6-phosphate in the cytosol. phosphoglucosamine mutase (EC 5.4.2.10), encoded by 903901.3.848_3.peg. MetaNetX MNXR4183.
- Prenol-45n teichoic acid + 45 UDPglucose ⇌ 45 H+ + Prenol-45n teichoic acid-glucose substituted + 45 UDP in the cytosol. Polyglycerol-phosphate alpha-glucosyltransferase, encoded by ACIN5074_RS10235 or ACIN5074_RS17600. MetaNetX MNXR80491.
- Glycerol 3-phosphate + Stearoyl-CoA (n-C18:0CoA) → 1-octadecanoyl-sn-glycerol 3-phosphate + CoA in the cytosol. Stearoyl-glycerol-3-phosphate O-acyltransferase, encoded by ACIN5074_RS12530. MetaNetX MNXR92341.
- Glycerol 3-phosphate + Tetradecanoyl-CoA (n-C14:0CoA) ⇌ 1-tetradecanoyl-sn-glycerol 3-phosphate + CoA in the cytosol. Tetradecanoyl-CoA(myristoyl)-glycerol-3-phosphate O-acyltransferase, encoded by ACIN5074_RS12530. MetaNetX MNXR28660.
- dTDP-4-dehydro-6-deoxy-alpha-D-glucose(2-) → dTDP-4-dehydro-6-deoxy-L-mannose(2-) in the cytosol. DTDP-4-Dehydrorhamnose 3, 5-Epimerase (EC 5.1.3.13), no gene assigned. MetaNetX MNXR74752.
- Myristoyllipoteichoic acid (n=24), linked, unsubstituted + 24 UDPglucose ⇌ 24 H+ + Myristoyllipoteichoic acid (n=24), linked, glucose substituted + 24 UDP in the cytosol. Myristoyl-lipoteichoic acid synthesis n=24 linked glucose substituted, encoded by ACIN5074_RS17600 or ACIN5074_RS10235. MetaNetX MNXR80535.
- Palmitoyllipoteichoic acid (n=24), linked, unsubstituted + 24 UDPglucose ⇌ 24 H+ + Palmitoyllipoteichoic acid (n=24), linked, glucose substituted + 24 UDP in the cytosol. Palmitoyl-lipoteichoic acid synthesis n=24 linked glucose substituted, encoded by ACIN5074_RS10235 or ACIN5074_RS17600. MetaNetX MNXR80534.
- Stearoyllipoteichoic acid (n=24), linked, unsubstituted + 24 UDPglucose ⇌ 24 H+ + Stearoyllipoteichoic acid (n=24), linked, glucose substituted + 24 UDP in the cytosol. Stearoyl-lipoteichoic acsd synthesis n=24 linked glucose substituted, encoded by ACIN5074_RS10235 or ACIN5074_RS17600. MetaNetX MNXR80536.
- Anteisopentadecanoyllipoteichoic acid (n=24), linked, unsubstituted + 24 UDPglucose ⇌ Anteisopentadecanoyllipoteichoic acid (n=24), linked, glucose substituted + 24 H+ + 24 UDP in the cytosol. Anteisopentadecanoyl-lipoteichoic acid synthesis n=24 linked glucose substituted, encoded by ACIN5074_RS10235 or ACIN5074_RS17600. MetaNetX MNXR80541.
- Anteisoheptadecanoyllipoteichoic acid (n=24), linked, unsubstituted + 24 UDPglucose ⇌ Anteisoheptadecanoyllipoteichoic acid (n=24), linked, glucose substituted + 24 H+ + 24 UDP in the cytosol. Anteisoheptadecanoyl-lipoteichoic acid synthesis n=24 linked glucose substituted, encoded by ACIN5074_RS17600 or ACIN5074_RS10235. MetaNetX MNXR80538.
- Isotetradecanoyllipoteichoic acid (n=24), linked, unsubstituted + 24 UDPglucose ⇌ 24 H+ + Isotetradecanoyllipoteichoic acid (n=24), linked, glucose substituted + 24 UDP in the cytosol. Isotetradecanoyl-lipoteichoic acid synthesis n=24 linked glucose substituted, encoded by ACIN5074_RS17600 or ACIN5074_RS10235. MetaNetX MNXR80539.
- Isopentadecanoyllipoteichoic acid (n=24), linked, unsubstituted + 24 UDPglucose ⇌ 24 H+ + Isopentadecanoyllipoteichoic acid (n=24), linked, glucose substituted + 24 UDP in the cytosol. Isopentadecanoyl-lipoteichoic acid synthesis n=24 linked glucose substituted, encoded by ACIN5074_RS17600 or ACIN5074_RS10235. MetaNetX MNXR80540.
- Isohexadecanoyllipoteichoic acid (n=24), linked, unsubstituted + 24 UDPglucose ⇌ 24 H+ + Isohexadecanoyllipoteichoic acid (n=24), linked, glucose substituted + 24 UDP in the cytosol. Isohexadecanoyl-lipoteichoic acid synthesis n=24 linked glucose substituted, encoded by ACIN5074_RS17600 or ACIN5074_RS10235. MetaNetX MNXR80542.
- Isoheptadecanoyllipoteichoic acid (n=24), linked, unsubstituted + 24 UDPglucose ⇌ 24 H+ + Isoheptadecanoyllipoteichoic acid (n=24), linked, glucose substituted + 24 UDP in the cytosol. Isoheptadecanoyl-lipoteichoic acid synthesis n=24 linked glucose substituted, encoded by ACIN5074_RS17600 or ACIN5074_RS10235. MetaNetX MNXR80537.
- H+ + NADPH + UDP-N-acetyl-3-O-(1-carboxyvinyl)-D-glucosamine → NADP+ + UDP-N-acetylmuramate in the cytosol. UDP-N-acetylenolpyruvoylglucosamine reductase (EC 1.1.1.158), encoded by ACIN5074_RS05765. MetaNetX MNXR55988.
- L-alanine + ATP + UDP-N-acetylmuramate → ADP + H+ + phosphate + UDP-N-acetylmuramoyl-L-alanine in the cytosol. UDP-N-acetylmuramoyl-L-alanine synthetase (EC 6.3.2.8), encoded by ACIN5074_RS08900. MetaNetX MNXR55986.
- ATP + D-Glutamate + UDP-N-acetylmuramoyl-L-alanine → ADP + H+ + phosphate + UDP-N-acetylmuramoyl-L-alanyl-D-glutamate in the cytosol. UDP-N-acetylmuramoyl-L-alanyl-D-glutamate synthetase (EC 6.3.2.9), encoded by ACIN5074_RS22915. MetaNetX MNXR5205.
- meso-2,6-Diaminoheptanedioate + ATP + UDP-N-acetylmuramoyl-L-alanyl-D-glutamate → ADP + H+ + phosphate + UDP-N-acetylmuramoyl-L-alanyl-D-gamma-glutamyl-meso-2,6-diaminopimelate in the cytosol. UDP-N-acetylmuramoyl-L-alanyl-D-glutamyl-meso-2,6-diaminopimelate synthetase (EC 6.3.2.13), encoded by ACIN5074_RS09565. MetaNetX MNXR5186.
- D-Alanyl-D-alanine + ATP + UDP-N-acetylmuramoyl-L-alanyl-D-gamma-glutamyl-meso-2,6-diaminopimelate → ADP + H+ + phosphate + UDP-N-acetylmuramoyl-L-alanyl-D-glutamyl-meso-2,6-diaminopimeloyl-D-alanyl-D-alanine in the cytosol. UDP-N-acetylmuramoyl-L-alanyl-D-glutamyl-meso-2,6-diaminopimeloyl-D-alanyl-D-alanine synthetase (EC 6.3.2.15), no gene assigned. MetaNetX MNXR5251.
- Undecaprenyl phosphate + UDP-N-acetylmuramoyl-L-alanyl-D-glutamyl-meso-2,6-diaminopimeloyl-D-alanyl-D-alanine → Undecaprenyl-diphospho-N-acetylmuramoyl-L-alanyl-D-glutamyl-meso-2,6-diaminopimeloyl-D-alanyl-D-alanine + UMP in the cytosol. phospho-N-acetylmuramoyl-pentapeptide-transferase (meso-2,6-diaminopimelate) (EC 2.7.8.13), encoded by ACIN5074_RS09575. MetaNetX MNXR4101.
- UDP-N-acetyl-alpha-D-glucosamine(2-) + Undecaprenyl-diphospho-N-acetylmuramoyl-L-alanyl-D-glutamyl-meso-2,6-diaminopimeloyl-D-alanyl-D-alanine → H+ + Undecaprenyl-diphospho-N-acetylmuramoyl-(N-acetylglucosamine)-L-ala-D-glu-meso-2,6-diaminopimeloyl-D-ala-D-ala + UDP in the cytosol. UDP-N-acetylglucosamine-N-acetylmuramyl-(pentapeptide)pyrophosphoryl-undecaprenol N-acetylglucosamine transferase (EC 2.4.1.227), encoded by ACIN5074_RS08895. MetaNetX MNXR55985.
- ATP + Ammonium + Undecaprenyl-diphospho-N-acetylmuramoyl-(N-acetylglucosamine)-L-ala-D-glu-meso-2,6-diaminopimeloyl-D-ala-D-ala → ADP + H+ + phosphate + Undecaprenyl-diphospho-N-acetylmuramoyl-(N-acetylglucosamine)-L-alanyl-D-glutaminyl-meso-2,6-diaminopimeloyl-D-alanyl-D-alanine in the cytosol. glutamine synthetase (uaagmda) (EC 6.3.1.2), encoded by ACIN5074_RS07310. MetaNetX MNXR83021.
- Peptidoglycan polymer (n-1 subunits) + H+ + Undecaprenyl-diphospho-N-acetylmuramoyl-(N-acetylglucosamine)-L-ala-D-glu-meso-2,6-diaminopimeloyl-D-ala-D-ala → Peptidoglycan polymer (n subunits) + CO2 + Undecaprenyl diphosphate in the cytosol. Peptidoglycan subunit synthesis, encoded by ACIN5074_RS06965 or ACIN5074_RS09590. MetaNetX MNXR67415.
- H2O + Undecaprenyl diphosphate → H+ + phosphate + Undecaprenyl phosphate in the cytosol. undecaprenyl-diphosphatase (EC 3.6.1.27), encoded by ACIN5074_RS22690. MetaNetX MNXR55989.
- UDP-N-acetylmuramoyl-L-alanyl-gamma-D-glutamyl-L-lysyl-D-alanyl-D-alanine + Undecaprenyl phosphate → Undecaprenyl-diphospho-N-acetylmuramoyl-L-alanyl-gamma-D-glutamyl-L-lysyl-D-alanyl-D-alanine + UMP in the cytosol. phospho-N-acetylmuramoyl-pentapeptide-transferase (gamma-glutamate) (EC 2.7.8.13), encoded by ACIN5074_RS09575. MetaNetX MNXR55822.
- Undecaprenyl-diphospho-N-acetylmuramoyl-L-alanyl-gamma-D-glutamyl-L-lysyl-D-alanyl-D-alanine + UDP-N-acetyl-alpha-D-glucosamine(2-) → H+ + Undecaprenyl-diphospho-N-acetylmuramoyl-(N-acetylglucosamine)-L-alanyl-gamma-D-glutamyl-L-lysyl-D-alanyl-D-alanine + UDP in the cytosol. UDP-N-acetylglucosamine-N-acetylmuramyl-(pentapeptide)pyrophosphoryl-undecaprenol N-acetylglucosamine transferase (EC 2.4.1.227), encoded by ACIN5074_RS08895. MetaNetX MNXR55984.
- ATP + Ammonium + Undecaprenyl-diphospho-N-acetylmuramoyl-(N-acetylglucosamine)-L-alanyl-gamma-D-glutamyl-L-lysyl-D-alanyl-D-alanine → ADP + H+ + phosphate + Undecaprenyl-diphospho-N-acetylmuramoyl-(N-acetylglucosamine)-L-alanyl-D-isoglutaminyl-L-lysyl-D-alanyl-D-alanine in the cytosol. glutamine synthetase (uaaGgla) (EC 6.3.1.2), encoded by ACIN5074_RS07310. MetaNetX MNXR83020.
- Farnesyl diphosphate + 8 Isopentenyl diphosphate → 8 Diphosphate + Undecaprenyl diphosphate in the cytosol. Undecaprenyl diphosphate synthase (EC 2.5.1.31), encoded by ACIN5074_RS13085. MetaNetX MNXR55990.
- 2-Octaprenyl-6-methoxy-1,4-benzoquinone + S-Adenosyl-L-methionine → 2-Octaprenyl-3-methyl-6-methoxy-1,4-benzoquinone + S-Adenosyl-L-homocysteine + H+ in the cytosol. URFGTT (EC 2.1.1.-), encoded by 903901.3.1297_13.peg or 903901.3.267_13.peg. MetaNetX MNXR56039.

Genes: ACIN5074_RS18725, ACIN5074_RS18730, 903901.3.3413_5_4.peg, ACIN5074_RS07310, ACIN5074_RS12530, ACIN5074_RS09575, ACIN5074_RS06965, ACIN5074_RS09590, 903901.3.848_3.peg, ACIN5074_RS10235, ACIN5074_RS17600, ACIN5074_RS09565, ACIN5074_RS08895, ACIN5074_RS22915, ACIN5074_RS08900, ACIN5074_RS05765, ACIN5074_RS22690, ACIN5074_RS13085, 903901.3.1297_13.peg, 903901.3.267_13.peg